AGORA2 Escherichia coli KTE5: Pyruvate metabolism
Organism: Escherichia coli KTE5
34 reactions and 83 genes.

1. S-(2-Hydroxyacyl)glutathione hydrolase (2HAGH)
   H2O + S-(2-Hydroxyacyl)glutathione ⇌ 2-Hydroxy carboxylate + Reduced glutathione  (cytosol)
   Genes: WP_001305312.1

2. Lactoylglutathione Lyase (LGTHL), EC 4.4.1.5
   Reduced glutathione + methylglyoxal → (R)-S-lactoylglutathionate(1-)  (cytosol)
   Genes: WP_001237802.1 or WCE_RS16830
   Rhea 19072; KEGG R02530; MetaNetX MNXR100355

3. Hydroxyacylglutathione Hydrolase (GLYOX), EC 3.1.2.6
   H2O + (R)-S-lactoylglutathionate(1-) → Reduced glutathione + H+ + D-lactate  (cytosol)
   Genes: (WCE_RS24640 or WP_001052741.1) or WP_001305312.1
   Rhea 25248; KEGG R01736; MetaNetX MNXR100353

4. D-Lactate dehydrogenase irreversible (D_LACD), EC 1.1.2.4, 1.1.2.5
   2 Ferricytochrome c + D-lactate → 2 Ferrocytochrome C + 2 H+ + Pyruvate  (cytosol)
   Genes: WP_000097372.1 or WCE_RS17800 or WCE_RS13910
   MetaNetX MNXR68632

5. 2-aceto-2-hydroxybutanoate synthase (ACHBS), EC 2.2.1.6
   2-Oxobutanoate + H+ + Pyruvate → (S)-2-Aceto-2-hydroxybutanoate + CO2  (cytosol)
   Genes: WP_000168473.1 or WP_000751633.1
   MetaNetX MNXR76182

6. D-Lactate Dehydrogenase (LDH_D), EC 1.1.1.28
   D-lactate + NAD+ ⇌ H+ + NADH + Pyruvate  (cytosol)
   Genes: (WCE_RS17800 or WP_000097372.1 or WCE_RS13910) or (WP_000097372.1 or WCE_RS17800 or WCE_RS13910)
   Rhea 16372; KEGG R00704; MetaNetX MNXR101037

7. pyruvate formate lyase (PFL), EC 2.3.1.54
   CoA + Pyruvate → Acetyl-CoA + Formate  (cytosol)
   Genes: (WCE_RS04025 or WCE_RS21755 or WCE_RS02830 or WCE_RS08205) or (WCE_RS21750 or WCE_RS04020 or WCE_RS21355 or WCE_RS02835)
   MetaNetX MNXR4175

8. acetaldehyde dehydrogenase (acetylating) (ACALD), EC 1.2.1.10
   Acetaldehyde + CoA + NAD+ ⇌ Acetyl-CoA + H+ + NADH  (cytosol)
   Genes: WCE_RS19640 or WCE_RS12200
   MetaNetX MNXR353

9. Acetyl-CoA:carbon-dioxide ligase (ADP-forming) (ACCOACL), EC 6.4.1.2
   Acetyl-CoA + Carboxybiotin-carboxyl-carrier protein → Holocarboxylase (biotin covalent bound to Lys residue of apoC) + Malonyl-CoA  (cytosol)
   Genes: WCE_RS00105 and WCE_RS13025
   MetaNetX MNXR48676

10. Pyruvate-flavodoxin oxidoreductase (EC 1.2.7.-) (POR4), EC 1.2.7.1
   Acetyl-CoA + CO2 + Reduced ferredoxin ⇌ CoA + Oxidized ferredoxin + H+ + Pyruvate  (cytosol)
   Genes: WCE_RS17815
   MetaNetX MNXR84837

11. pyruvate oxidase (POX), EC 1.2.2.2
   H2O + Pyruvate + Ubiquinone-8 → Acetate + CO2 + Ubiquinol-8  (cytosol)
   Genes: WCE_RS21520
   MetaNetX MNXR55841

12. acetate kinase (ACKr), EC 2.7.2.1
   Acetate + ATP ⇌ Acetyl phosphate + ADP  (cytosol)
   Genes: (WP_000095707.1 or WCE_RS08200 or WCE_RS02800 or WCE_RS13125) or (WP_001298325.1 or WCE_RS02800 or WCE_RS08200)
   MetaNetX MNXR390

13. acylphosphatase (2) (ACYP_2), EC 3.6.1.7
   Acetyl phosphate + H2O → Acetate + H+ + phosphate  (cytosol)
   Genes: WCE_RS21065
   MetaNetX MNXR461

14. Pyrophosphate:acetate phosphotransferase (PPIACPT)
   Acetate + Diphosphate → Acetyl phosphate + phosphate  (cytosol)
   Genes: WP_000037984.1 or WCE_RS23245 or WCE_RS24140 or WP_000855406.1 or WP_000240546.1 or WP_000661611.1 or WCE_RS04670
   MetaNetX MNXR8294

15. phosphotransacetylase (PTAr), EC 2.3.1.8
   Acetyl-CoA + phosphate ⇌ Acetyl phosphate + CoA  (cytosol)
   Genes: WP_000086709.1 or WCE_RS13120 or WP_000584522.1
   MetaNetX MNXR4502

16. pyruvate oxidase (PYROX), EC 1.2.3.3
   H+ + O2 + phosphate + Pyruvate → Acetyl phosphate + CO2 + Hydrogen peroxide  (cytosol)
   Genes: WP_000815373.1
   MetaNetX MNXR4372

17. Formate-hydrogen lyase (FHL), EC 1.2.1.2, 1.12.1.2
   Formate + H+ → CO2 + Hydrogen  (cytosol)
   MetaNetX MNXR68996

18. D-lactate dehydrogenase (LDH_D2), EC 1.1.2.4
   D-lactate + Ubiquinone-8 → Pyruvate + Ubiquinol-8  (cytosol)
   Genes: WCE_RS17800 or WP_000097372.1 or WCE_RS13910
   MetaNetX MNXR69308

19. L-Citramalyl-CoA hydro-lyase (3SCITMCOAHL)
   (3S)-citramalyl-CoA(5-) ⇌ H2O + itaconyl-CoA(5-)  (cytosol)
   Genes: WCE_RS05365

20. aldehyde dehydrogenase (aminoacetaldehyde, nad[c]) (AACGLYDH), EC 1.2.1.3
   Aminoacetaldehyde + H2O + NAD+ ⇌ Glycine + 2 H+ + NADH  (cytosol)
   Genes: WP_001075686.1 or WP_000183978.1 or WP_000997839.1 or WP_000115979.1 or WP_000153502.1
   MetaNetX MNXR27865

21. (R)-Acetoin racemase (ACTNR)
   (R)-Acetoin ⇌ (S)-Acetoin  (cytosol)
   Genes: WCE_RS06955 or WP_000816280.1

22. (S)-alpha-hydroxyglutarate dehydrogenase (AHGDH)
   NAD+ + (S)-2-Hydroxyglutarate ⇌ 2-Oxoglutarate + H+ + NADH  (cytosol)
   Genes: WP_001331592.1 or WP_001332164.1

23. 2-Oxogluterate synthase (AKGS), EC 1.2.4.2, 1.8.1.4, 2.3.1.61
   CO2 + NADH + Succinyl-CoA → 2-Oxoglutarate + CoA + NAD+  (cytosol)
   Genes: (WCE_RS22215 or WCE_RS03445) or WCE_RS03435 or (WCE_RS22210 or WCE_RS03440)
   MetaNetX MNXR595

24. alcohol dehydrogenase (glycerol) (ALCD19), EC 1.1.1.1
   D-Glyceraldehyde + H+ + NADH ⇌ Glycerol + NAD+  (cytosol)
   Genes: WCE_RS19640 or WP_000737376.1 or WP_001058819.1 or WCE_RS17465 or WCE_RS04405 or WCE_RS05865 or WCE_RS22395 or WCE_RS01995 or WP_000234743.1 or WP_000135341.1 or WP_000645197.1 or WCE_RS24105
   MetaNetX MNXR68334

25. Dihydroxyacetone phosphotransferase (DHAPT), EC 2.7.1.121
   glycerone + Phosphoenolpyruvate → Dihydroxyacetone phosphate + Pyruvate  (cytosol)
   Genes: WCE_RS19840 or WCE_RS19840 or WCE_RS19840 or WCE_RS19835 or WCE_RS19840 or WCE_RS19830
   MetaNetX MNXR1539

26. Methylglyoxal Synthase (MGSA), EC 4.2.3.3
   Dihydroxyacetone phosphate → methylglyoxal + phosphate  (cytosol)
   Genes: WP_001295939.1 or WCE_RS21090
   Rhea 17940; KEGG R01016; MetaNetX MNXR101551

27. Lactaldehyde Dehydrogenase (LCADi), EC 1.2.1.22
   H2O + (S)-lactaldehyde + NAD+ → 2 H+ + L-lactate + NADH  (cytosol)
   Genes: WCE_RS05875 or WCE_RS02770 or WCE_RS17730
   Rhea 14280; KEGG R01446; MetaNetX MNXR101018

28. S lactate acetaldehyde lyase formate forming (LACL)
   L-lactate → Acetaldehyde + Formate  (cytosol)
   Genes: WCE_RS01125

29. L-Lactate dehydrogenase, irreversible (L_LACD)
   2 Ferricytochrome c + L-lactate → 2 Ferrocytochrome C + 2 H+ + Pyruvate  (cytosol)
   Genes: WCE_RS05795

30. L-Lactate dehydrogenase (ubiquinone) (L_LACD2), EC 1.1.2.3
   L-lactate + Ubiquinone-8 → Pyruvate + Ubiquinol-8  (cytosol)
   Genes: WCE_RS05795
   MetaNetX MNXR55668

31. L-Lactate dehydrogenase (menaquinone) (L_LACD3), EC 1.1.2.3
   L-lactate + Menaquinone 8 → Menaquinol 8 + Pyruvate  (cytosol)
   Genes: WCE_RS05795
   MetaNetX MNXR69304

32. Lactaldehyde reductase (glycolaldehyde) (LCAR2)
   glycolaldehyde + H+ + NADH ⇌ 1,2-Ethanediol + NAD+  (cytosol)
   Genes: WCE_RS10250 or WP_001363011.1
   MetaNetX MNXR14888

33. Malic Enzyme (NADP) (ME2), EC 1.1.1.40
   L-malate + NADP+ → CO2 + NADPH + Pyruvate  (cytosol)
   Genes: WP_000342651.1 or WCE_RS12165
   Rhea 18256; KEGG R00216; MetaNetX MNXR101443

34. phosphoenolpyruvate carboxylase (PPC), EC 4.1.1.31
   CO2 + H2O + Phosphoenolpyruvate → H+ + Oxaloacetate + phosphate  (cytosol)
   Genes: WCE_RS04000 or WP_001005584.1